Membrane Lipid Metabolism in an organism or community that the file does not name
Subsystem of ModelinRefCondition_ncam (SystemsBioinformatics/cbmpy), a genome-scale metabolic model of an organism or community that the file does not name. It holds 3 reactions.
The model file names no subsystems; reactions are grouped by the subsystem or pathway that their identifiers have in BiGG, VMH, KEGG or MetaCyc, so a group may be only a fragment of its pathway.

- H+ + Malonyl-[acyl-carrier protein] + Acetyl-ACP → CO2 + Acetoacetyl-ACP + acyl carrier protein in the cytosol. beta-ketoacyl-ACP synthase (EC 2.3.1.-, 2.3.1.179, 2.3.1.180), no gene assigned.
- acyl carrier protein + Malonyl-CoA ⇌ Malonyl-[acyl-carrier protein] + Coenzyme A in the cytosol. Malonyl-CoA-ACP transacylase (EC 2.3.1.-, 2.3.1.0, 2.3.1.39), no gene assigned.
- H+ + Malonyl-[acyl-carrier protein] + Acetyl-CoA → CO2 + Acetoacetyl-ACP + Coenzyme A in the cytosol. beta-ketoacyl-ACP synthase (2) (EC 2.3.1.180), no gene assigned.